Aminobenzoate degradation in Clostridioides difficile BI1
Subsystem of Clostridium_difficile_BI1_SEED_model (emmamglass/reconstructor), a genome-scale metabolic model of Clostridioides difficile BI1. It holds 3 reactions and 2 genes.
The model file names no subsystems; reactions are grouped by the subsystem or pathway that their identifiers have in BiGG, VMH, KEGG or MetaCyc, so a group may be only a fragment of its pathway.

1. rxn07622, EC 3.7.1.-
   H2O + Dihydrophloroglucinol <=> H+ + 3-Hydroxy-5-oxohexanoate  (cytosol_0)
   Genes: fig|699034.5.peg.3420

2. rxn03721, EC 3.1.8.1
   H2O + DNTP <=> H+ + PNP + DETP  (cytosol_0)
   Genes: fig|699034.5.peg.2867

3. rxn03837, EC 3.1.8.1
   H2O + Paraoxon <=> H+ + PNP + Diethylphosphoric acid  (cytosol_0)
   Genes: fig|699034.5.peg.2867